One subsystem of AGORA2 Neisseria sicca 4320, a genome-scale metabolic model of Neisseria sicca 4320, version 2.01: 11 reactions and 10 genes.
Reactions are grouped by the subsystem they have in other AGORA2 strains.

reaction | equation | compartment | EC | gene rule | PMID
adenylsuccinate lyase | N6-(1,2-Dicarboxyethyl)-AMP <-> AMP + Fumarate | cytoplasm | 4.3.2.2 | NSCA4_RS0103615 | -
adenylosuccinate lyase | (S)-2-[5-Amino-1-(5-phospho-D-ribosyl)imidazole-4-carboxamido]succinate <-> 5-Amino-1-(5-Phospho-D-ribosyl)imidazole-4-carboxamide + Fumarate | cytoplasm | 4.3.2.2 | NSCA4_RS0103615 | -
Phosphoribosylaminoimidazolecarboxamide Formyltransferase | 10-Formyltetrahydrofolate + 5-Amino-1-(5-Phospho-D-ribosyl)imidazole-4-carboxamide <-> 5-Formamido-1-(5-phospho-D-ribosyl)imidazole-4-carboxamide + 5,6,7,8-Tetrahydrofolate | cytoplasm | 2.1.2.3 | NSCA4_RS0102480 and NSCA4_RS0102480 | -
IMP Cyclohydrolase | H2O + IMP <-> 5-Formamido-1-(5-phospho-D-ribosyl)imidazole-4-carboxamide | cytoplasm | 2.1.2.3, 3.5.4.10 | NSCA4_RS0102480 and NSCA4_RS0102480 | -
Glutamine Phosphoribosyldiphosphate Amidotransferase | L-glutamine + H2O + 5-Phospho-alpha-D-ribose 1-diphosphate -> L-glutamate + Diphosphate + 5-Phospho-beta-D-ribosylamine | cytoplasm | 2.4.2.14 | NSCA4_RS0105910 | -
phosphoribosylglycinamide synthetase | ATP + Glycine + 5-Phospho-beta-D-ribosylamine -> ADP + N1-(5-Phospho-D-ribosyl)glycinamide + H+ + phosphate | cytoplasm | 6.3.4.13 | NSCA4_RS0103475 | -
phosphoribosylglycinamide formyltransferase, irreversible | 10-Formyltetrahydrofolate + N1-(5-Phospho-D-ribosyl)glycinamide -> N2-Formyl-N1-(5-phospho-D-ribosyl)glycinamide + H+ + 5,6,7,8-Tetrahydrofolate | cytoplasm | 2.1.2.2 | NSCA4_RS0109720 | -
Phosphoribosylformylglycinamidine Synthase | ATP + N2-Formyl-N1-(5-phospho-D-ribosyl)glycinamide + L-glutamine + H2O -> ADP + 2-(Formamido)-N1-(5-phospho-D-ribosyl)acetamidine + L-glutamate + H+ + phosphate | cytoplasm | 6.3.5.3 | NSCA4_RS0109995 and unknown gene and NSCA4_RS0109995 | -
phosphoribosylaminoimidazole synthase | ATP + 2-(Formamido)-N1-(5-phospho-D-ribosyl)acetamidine -> ADP + 5-amino-1-(5-phospho-D-ribosyl)imidazole + 2 H+ + phosphate | cytoplasm | 6.3.3.1 | NSCA4_RS0102970 | -
Phosphoribosylaminoimidazole carboxylase | 5-amino-1-(5-phospho-D-ribosyl)imidazole + ATP + Bicarbonate -> 5-amino-1-(5-phospho-D-ribosyl)imidazole-4-carboxylate + ADP + H+ + phosphate | cytoplasm | 4.1.1.21 | NSCA4_RS0109550 and NSCA4_RS0106735 | -
phosphoribosylaminoimidazolesuccinocarboxamide synthase | 5-amino-1-(5-phospho-D-ribosyl)imidazole-4-carboxylate + L-aspartate + ATP -> (S)-2-[5-Amino-1-(5-phospho-D-ribosyl)imidazole-4-carboxamido]succinate + ADP + H+ + phosphate | cytoplasm | 6.3.2.6 | NSCA4_RS0101665 | -

Genes: NSCA4_RS0103615, NSCA4_RS0102480, NSCA4_RS0109550, NSCA4_RS0106735, NSCA4_RS0109720, NSCA4_RS0105910, NSCA4_RS0103475, NSCA4_RS0102970, NSCA4_RS0101665, NSCA4_RS0109995

Subsystem: Purine synthesis